De Novo Triacylglycerol Biosynthesis TG(18:0/18:1(9Z)/22:0) (SMP0065857, PW066867)

Organism: Mus musculus
Category: Metabolic

Description:
A triglyceride (TG, triacylglycerol, TAG, or triacylglyceride) is an ester derived from glycerol and three fatty acids. Triglycerides are the main constituents of body fat in humans and other animals, as well as vegetable fat. They are also present in the blood to enable the bidirectional transference of adipose fat and blood glucose from the liver, and are a major component of human skin oils (Wikipedia). De novo biosynthesis of triglycerides is also known as the phosphatidic acid pathway, and it is mainly associated with the liver and adipose tissue. All membrane-localized enzymes are coloured dark green in the image. First, dihydroxyacetone phosphate (or glycerone phosphate) from glycolysis is used by the cytosolic enzyme glycerol-3-phosphate dehydrogenase [NAD(+)] to synthesize sn-glycerol 3-phosphate. Second, the mitochondrial outer membrane enzyme glycerol-3-phosphate acyltransferase esterifies an acyl-group to the sn-1 position of sn-glycerol 3-phosphate to form 1-acyl-sn-glycerol 3-phosphate (lysophosphatidic acid or LPA). The next three steps are localized to the endoplasmic reticulum membrane. The enzyme 1-acyl-sn-glycerol-3-phosphate acyltransferase converts LPA into phosphatidic acid (1,2-diacyl-sn-glycerol 3-phosphate) by esterifying an acyl-group to the sn-2 position of the glycerol backbone. Next, magnesium-dependent phosphatidate phosphatase catalyzes the conversion of phosphatidic acid into diacylglycerol. Last, the enzyme diacylglycerol O-acyltransferase synthesizes triacylglycerol from diacylglycerol and a fatty acyl-CoA.

Reactions and transport:
1. NADH + Dihydroxyacetone phosphate + Hydrogen Ion => NAD + Glycerol 3-phosphate; catalysed by Glycerol-3-phosphate dehydrogenase [NAD(+)], cytoplasmic (Gpd1)
2. Stearoyl-CoA + Glycerol 3-phosphate => Coenzyme A + LPA(18:0/0:0); catalysed by Glycerol-3-phosphate acyltransferase 1, mitochondrial (Gpam)
3. Transport: LPA(18:0/0:0) [Mitochondrial Outer Membrane] => LPA(18:0/0:0) [Endoplasmic Reticulum Membrane]
4. LPA(18:0/0:0) + Oleoyl-CoA => Coenzyme A + PA(18:0/18:1(9Z)); catalysed by 1-acyl-sn-glycerol-3-phosphate acyltransferase beta (Agpat2)
5. Water + PA(18:0/18:1(9Z)) => DG(18:0/18:1(9Z)/0:0) + Phosphate; catalysed by Phosphatidate phosphatase LPIN1 (Lpin1)
6. DG(18:0/18:1(9Z)/0:0) + Docosanoyl-CoA => Coenzyme A + TG(18:0/18:1(9Z)/22:0); catalysed by Diacylglycerol O-acyltransferase 1 (Dgat1)

Linked pathways:
Glycolysis via Dihydroxyacetone phosphate

Proteins:
Diacylglycerol O-acyltransferase 1 (Dgat1, Q9Z2A7); Glycerol-3-phosphate acyltransferase 1, mitochondrial (Gpam, Q61586); Phosphatidate phosphatase LPIN1 (Lpin1, Q91ZP3); 1-acyl-sn-glycerol-3-phosphate acyltransferase beta (Agpat2, Q8K3K7); Glycerol-3-phosphate dehydrogenase [NAD(+)], cytoplasmic (Gpd1, P13707)

Metabolites:
Coenzyme A; DG(18:0/18:1(9Z)/0:0); Dihydroxyacetone phosphate; Docosanoyl-CoA; Glycerol 3-phosphate; Hydrogen Ion; LPA(18:0/0:0); NAD; NADH; Oleoyl-CoA; PA(18:0/18:1(9Z)); Phosphate; Stearoyl-CoA; TG(18:0/18:1(9Z)/22:0); Water